A KEGG organism pathway
Organism: Roseateles sp. L2-2 (Prokaryotes > Bacteria > Betaproteobacteria > Roseateles)
The steps and any description are KEGG's general ones. This genome's genes are matched to them by orthology.
Only part of this genome's gene assignments is listed here.

Reactions
3-Methyl-2-oxobutanoic acid => 2-Dehydropantoate. 5,10-Methylenetetrahydrofolate + 3-Methyl-2-oxobutanoic acid + H2O <=> Tetrahydrofolate + 2-Dehydropantoate (R01226, EC 2.1.2.11). Catalysed by 3-methyl-2-oxobutanoate hydroxymethyltransferase: panB (ACQZ13_01035).
Pantetheine 4'-phosphate <=> Dephospho-CoA. ATP + Pantetheine 4'-phosphate <=> Diphosphate + Dephospho-CoA (R03035, EC 2.7.7.3). Catalysed by pantetheine-phosphate adenylyltransferase: coaD (ACQZ13_06700).
(R)-Pantoate + beta-Alanine => Pantothenate. ATP + (R)-Pantoate + beta-Alanine <=> AMP + Diphosphate + Pantothenate (R02473, EC 6.3.2.1). Catalysed by pantoate--beta-alanine ligase: panC (ACQZ13_01040).
CoA + Apo-[acyl-carrier protein] => Acyl-carrier protein + Adenosine 3',5'-bisphosphate. CoA + Apo-[acyl-carrier protein] <=> Adenosine 3',5'-bisphosphate + Acyl-carrier protein (R01625, EC 2.7.8.7). Catalysed by holo-[acyl-carrier protein] synthase: acpS (ACQZ13_24835).
Pyruvate => (S)-2-Acetolactate. (S)-2-Acetolactate + CO2 <=> 2 Pyruvate (R00226, EC 2.2.1.6). Catalysed by acetolactate synthase I/III small subunit: ilvN (ACQZ13_09515).
(S)-2-Acetolactate => (R)-2,3-Dihydroxy-3-methylbutanoate. (R)-2,3-Dihydroxy-3-methylbutanoate + NADP+ <=> (S)-2-Acetolactate + NADPH + H+ (R04439, EC 1.1.1.86). Catalysed by ketol-acid reductoisomerase: ilvC (ACQZ13_09520).
(R)-2,3-Dihydroxy-3-methylbutanoate => 3-Methyl-2-oxobutanoic acid. (R)-2,3-Dihydroxy-3-methylbutanoate <=> 3-Methyl-2-oxobutanoic acid + H2O (R04441, EC 4.2.1.9). Catalysed by dihydroxy-acid dehydratase: ilvD (ACQZ13_20520).
3-Ureidopropionate => beta-Alanine. 3-Ureidopropionate + H2O <=> beta-Alanine + CO2 + Ammonia (R00905, EC 3.5.1.6). Catalysed by beta-ureidopropionase / N-carbamoyl-L-amino-acid hydrolase: uraD (ACQZ13_07885).

This pathway is Pantothenate and CoA biosynthesis - Roseateles sp. L2-2.
KEGG pathway rog00770
Class: Metabolism > Metabolism of cofactors and vitamins

Modules complete in this genome
Valine/isoleucine biosynthesis, pyruvate => valine / 2-oxobutanoate => isoleucine (M00019)
Coenzyme A biosynthesis, pantothenate => CoA (M00120)
